AGORA2 Moraxella catarrhalis BC7: Beta-alanine metabolism
Organism: Moraxella catarrhalis BC7
7 reactions and 11 genes.
Reactions are grouped by the subsystem they have in other AGORA2 strains.

reaction | equation | compartment | EC | gene rule | PMID
3-Hydroxyisobutyryl-Coenzyme A Hydrolase | 3-hydroxypropanoyl-CoA(4-) + H2O → 3-hydroxypropionate + CoA + H+ | cytoplasm | 3.1.2.4 | E9S_RS05440 | -
Aminobutyraldehyde Dehydrogenase | 4-Aminobutanal + H2O + NAD+ → 4-Aminobutanoate + 2 H+ + NADH | cytoplasm | 1.2.1.-, 1.2.1.19, 1.2.1.3 | E9S_RS02260 or WP_003669178.1 or E9S_RS02255 or asd or E9S_RS08425 | -
4-Aminobutyraldehyde:nad[c]+ oxidoreductase | 4-Aminobutanal + H2O + NADP+ ⇌ 4-Aminobutanoate + 2 H+ + NADPH | cytoplasm | 1.2.1.3 | WP_003669178.1 or E9S_RS02255 or E9S_RS02260 | -
Aspartate 1-Decarboxylase | L-aspartate + H+ → beta-alanine + CO2 | cytoplasm | 4.1.1.11, 4.1.1.15 | 857575.3.1133.peg | -
N-(D-1-carboxyethyl)-beta-alanine:NAD+ oxidoreductase(beta-alanine-forming) | beta-Alanopine + H2O + NAD+ ⇌ beta-alanine + H+ + NADH + Pyruvate | cytoplasm | - | E9S_RS05495 or WP_003669830.1 | -
beta-Alanyl-CoA cmmonia-lyase | beta-Alanyl-CoA ⇌ H+ + Ammonium + acryloyl-CoA(4-) | cytoplasm | - | WP_003669025.1 or E9S_RS01685 | -
Beta-Aminopropion Aldehyde:NAD+ Oxidoreductase | beta-Aminopropion aldehyde + H2O + NAD+ → beta-alanine + 2 H+ + NADH | cytoplasm | - | WP_003669178.1 or E9S_RS02255 or E9S_RS02260 | -

Genes: E9S_RS05440, E9S_RS02260, WP_003669178.1, E9S_RS02255, asd, E9S_RS08425, 857575.3.1133.peg, WP_003669025.1, E9S_RS01685, E9S_RS05495, WP_003669830.1